One subsystem of S61_minglc_871_04-11-2021 (andreas-wagner-uzh/community-assembly-2022), a genome-scale metabolic model of an organism or community that the file does not name: 5 reactions.
The model file names no subsystems; reactions are grouped by the subsystem or pathway that their identifiers have in BiGG, VMH, KEGG or MetaCyc, so a group may be only a fragment of its pathway.

1. rxn07781
   Eriodictyol chalcone -> Eriodictyol  (cytosol)

2. rxn07790
   5-Deoxyleucopelargonidin -> 2 H+ + Garbanzol  (cytosol)

3. rxn07791
   Fisetinin-3,4-diol -> 2 H+ + Fustin  (cytosol)

4. Malonyl-CoA:4-Coumaroyl-CoA malonyltransferase(cyclizing)
   3 Malonyl-CoA + 4-Coumaroyl-CoA -> 4 CoA + 3 CO2 + Isosalipurpol  (cytosol)

5. flavanone lyase (decyclizing)
   Isosalipurpol -> Naringenin  (cytosol)

Subsystem: Flavonoid biosynthesis